A KEGG organism pathway
Organism: Legionella pneumophila subsp. pneumophila ATCC 43290 (serogroup 12) (Prokaryotes > Bacteria > other Gammaproteobacteria > Legionella)
Derived from the reference map by orthology, which does not show that the pathway is active here.

[Reactions]
* L-Tyrosine <=> 3-(4-Hydroxyphenyl)pyruvate. L-Tyrosine + 2-Oxoglutarate <=> 3-(4-Hydroxyphenyl)pyruvate + L-Glutamate (R00734, EC 2.6.1.1, 2.6.1.9). Catalysed by aspartate aminotransferase: lp12_0071, lp12_2525; histidinol-phosphate aminotransferase: lp12_1179, lp12_1938.

Name of this pathway: Novobiocin biosynthesis - Legionella pneumophila subsp. pneumophila ATCC 43290 (serogroup 12)
KEGG pathway lpe00401
Class: Metabolism > Biosynthesis of other secondary metabolites
